Organism: Homo sapiens
Category: Metabolic

Description
A triglyceride (TG, triacylglycerol, TAG, or triacylglyceride) is an ester derived from glycerol and three fatty acids. Triglycerides are the main constituents of body fat in humans and other animals, as well as vegetable fat. They are also present in the blood to enable the bidirectional transference of adipose fat and blood glucose from the liver, and are a major component of human skin oils. (Wikipedia) De novo biosynthesis of triglycerides is also known as the phosphatidic acid pathway, and it is mainly associated with the liver and adipose tissue. All membrane-localized enzymes are coloured dark green in the image. First, dihydroxyacetone phosphate (or glycerone phosphate) from glycolysis is used by the cytosolic enzyme glycerol-3-phosphate dehydrogenase [NAD(+)] to synthesize sn-glycerol 3-phosphate. Second, the mitochondrial outer membrane enzyme glycerol-3-phosphate acyltransferase esterifies an acyl-group to the sn-1 position of sn-glycerol 3-phosphate to form 1-acyl-sn-glycerol 3-phosphate (lysophosphatidic acid or LPA). The next three steps are localized to the endoplasmic reticulum membrane. The enzyme 1-acyl-sn-glycerol-3-phosphate acyltransferase converts LPA into phosphatidic acid (1,2-diacyl-sn-glycerol 3-phosphate) by esterifying an acyl-group to the sn-2 position of the glycerol backbone. Next, magnesium-dependent phosphatidate phosphatase catalyzes the conversion of phosphatidic acid into diacylglycerol. Last, the enzyme diacylglycerol O-acyltransferase synthesizes triacylglycerol from diacylglycerol and a fatty acyl-CoA.

Proteins
Glycerol-3-phosphate acyltransferase 1, mitochondrial (GPAM, Q9HCL2); Glycerol-3-phosphate dehydrogenase [NAD(+)], cytoplasmic (GPD1, P21695); 1-acyl-sn-glycerol-3-phosphate acyltransferase alpha (AGPAT1, Q99943); Diacylglycerol O-acyltransferase 1 (DGAT1, O75907); Phosphatidate phosphatase LPIN1 (LPIN1, Q14693)

Metabolites
Coenzyme A; DG(20:3(5Z,8Z,11Z)/22:1(13Z)/0:0); Dihydroxyacetone phosphate; Erucoyl-CoA; Glycerol 3-phosphate; Hydrogen Ion; LPA(20:3(5Z,8Z,11Z)/0:0); Meadoyl-CoA; NAD; NADH; PA(20:3(5Z,8Z,11Z)/22:1(13Z)); Phosphate; TG(20:3(5Z,8Z,11Z)/22:1(13Z)/22:1(13Z)); Water

Steps
1. NADH + Dihydroxyacetone phosphate + Hydrogen Ion => NAD + Glycerol 3-phosphate; catalyst: Glycerol-3-phosphate dehydrogenase [NAD(+)], cytoplasmic (GPD1)
2. Meadoyl-CoA + Glycerol 3-phosphate => Coenzyme A + LPA(20:3(5Z,8Z,11Z)/0:0); catalyst: Glycerol-3-phosphate acyltransferase 1, mitochondrial (GPAM)
3. LPA(20:3(5Z,8Z,11Z)/0:0) + Erucoyl-CoA => Coenzyme A + PA(20:3(5Z,8Z,11Z)/22:1(13Z)); catalyst: 1-acyl-sn-glycerol-3-phosphate acyltransferase alpha (AGPAT1)
4. Water + PA(20:3(5Z,8Z,11Z)/22:1(13Z)) => Phosphate + DG(20:3(5Z,8Z,11Z)/22:1(13Z)/0:0); catalyst: Phosphatidate phosphatase LPIN1 (LPIN1)
5. DG(20:3(5Z,8Z,11Z)/22:1(13Z)/0:0) + Erucoyl-CoA => Coenzyme A + TG(20:3(5Z,8Z,11Z)/22:1(13Z)/22:1(13Z)); catalyst: Diacylglycerol O-acyltransferase 1 (DGAT1)

Linked pathways
Glycolysis via Dihydroxyacetone phosphate

References
PMID 18238778, PMID 21873652, PMID 16214399, PMID 8944226, PMID 24549054, PMID 7772607, PMID 14702039, PMID 17974005

Pathway: De Novo Triacylglycerol Biosynthesis TG(20:3(5Z,8Z,11Z)/22:1(13Z)/22:1(13Z)) (SMP0023190, PW024065)